Path2Models BMID000000142660: Methane metabolism
Organism: Paenibacillus polymyxa M1
18 reactions and 29 genes.
The model assigns no subsystems; reactions are grouped by the KEGG pathway of their KEGG reaction, so a group may be only a fragment of its pathway. Arrows are two-way because the pipeline did not curate directions.

1. D-fructose-1,6-bisphosphate D-glyceraldehyde-3-phosphate-lyase (glycerone-phosphate-forming) (MNXR2184_i), EC 4.1.2.13
   D-fructofuranose 1,6-bisphosphate(4-) <-> D-glyceraldehyde 3-phosphate + glycerone phosphate  (intracellular)
   Genes: PPM_0133

2. ATP:D-fructose-6-phosphate 1-phosphotransferase (MNXR39694_i), EC 2.7.1.11
   H(+) + D-fructofuranose 1,6-bisphosphate(4-) + ADP <-> ATP + beta-D-fructofuranose 6-phosphate(2-)  (intracellular)
   Genes: PPM_1703 or PPM_2179

3. D-Fructose-1,6-bisphosphate 1-phosphohydrolase (MNXR39683_i), EC 3.1.3.11
   H2O + D-fructofuranose 1,6-bisphosphate(4-) <-> beta-D-fructofuranose 6-phosphate(2-) + phosphate  (intracellular)
   Genes: PPM_2179 or PPM_1703

4. 3-Phosphoserine:2-oxoglutarate aminotransferase (MNXR32268_i), EC 2.6.1.52
   2-oxoglutarate + O-phospho-L-serine <-> 3-phospho-hydroxypyruvate + L-glutamate  (intracellular)
   Genes: PPM_1392

5. 3-Phospho-D-glycerate:NAD+ 2-oxidoreductase (MNXR4184_i), EC 1.1.1.95
   H(+) + NADH(2-) + 3-phospho-hydroxypyruvate <-> 3-phospho-D-glycerate + NAD(+)  (intracellular)
   Genes: PPM_2969

6. 2-Phospho-D-glycerate 2,3-phosphomutase (MNXR4195_i), EC 5.4.2.1, 5.4.2.4
   3-phospho-D-glycerate <-> 2-phospho-D-glycerate  (intracellular)
   Genes: PPM_0105 or PPM_0173 or PPM_0567 or PPM_2919

7. 2-phospho-D-glycerate hydro-lyase (phosphoenolpyruvate-forming) (MNXR1898_i), EC 4.2.1.11
   H2O + phosphoenolpyruvate <-> 2-phospho-D-glycerate  (intracellular)
   Genes: PPM_0174

8. (S)-malate:NAD+ oxidoreductase (MNXR3464_i), EC 1.1.1.299, 1.1.1.37, 1.1.1.38
   H(+) + NADH(2-) + oxaloacetate <-> NAD(+) + (S)-malate  (intracellular)
   Genes: PPM_1576

9. Formate:NAD+ oxidoreductase (MNXR2200_i), EC 1.2.1.2
   formate + NAD(+) <-> NADH(2-) + CO(2)  (intracellular)
   Genes: PPM_2863

10. pyruvate:ferredoxin 2-oxidoreductase (CoA-acetylating) (MNXR56605_i), EC 1.2.7.-, 1.2.7.1
   H(+) + CO(2) + reduced ferredoxin + acetyl-CoA(4-) <-> CoA + oxidized ferredoxin + pyruvate  (intracellular)
   Genes: PPM_2985 or PPM_2986 or PPM_0621 or PPM_2595 or PPM_2596 or PPM_2597 or PPM_2598 or PPM_3010 or PPM_3063

11. ATP:pyruvate,water phosphotransferase (MNXR4414_i), EC 2.7.9.2
   H2O + pyruvate + ATP <-> 2 H(+) + AMP + phosphoenolpyruvate + phosphate  (intracellular)
   Genes: PPM_2454 or PPM_0316 or PPM_1564

12. formate:NADP+ oxidoreductase (MNXR6148_i), EC 1.2.1.2, 1.2.1.43
   formate + NADP(+) <-> CO(2) + NADPH  (intracellular)
   Genes: PPM_2863

13. methanol:NAD+ oxidoreductase (MNXR640_i), EC 1.1.1.244
   H(+) + NADH(2-) + formaldehyde <-> methanol + NAD(+)  (intracellular)
   Genes: PPM_2500

14. Methanol:oxygen oxidereductase (MNXR10335_i), EC 1.1.3.13
   hydrogen peroxide + formaldehyde <-> methanol + dioxygen  (intracellular)
   Genes: PPM_2500

15. methanol:ferricytochrome-c oxidoreductase (MNXR14745_i), EC 1.1.2.7
   2 H(+) + 2 ferrocytochrome c + formaldehyde <-> methanol + 2 ferricytochrome c  (intracellular)
   Genes: PPM_2500

16. acetyl-CoA:phosphate acetyltransferase (MNXR4502_i), EC 2.3.1.8
   CoA + acetyl phosphate(2-) <-> acetyl-CoA(4-) + phosphate  (intracellular)
   Genes: PPM_1969

17. Acetate:CoA ligase (AMP-forming) (MNXR453_i), EC 6.2.1.1
   diphosphate(3-) + AMP + acetyl-CoA(4-) <-> CoA + acetate + ATP  (intracellular)
   Genes: PPM_2282 or PPM_3164

18. ATP:acetate phosphotransferase (MNXR390_i), EC 2.7.2.1, 2.7.2.15
   acetyl phosphate(2-) + ADP <-> acetate + ATP  (intracellular)
   Genes: PPM_2891

Genes: PPM_0133, PPM_0174, PPM_0105, PPM_0173, PPM_0567, PPM_2919, PPM_1703, PPM_2179, PPM_2985, PPM_2986, PPM_0621, PPM_2595, PPM_2596, PPM_2597, PPM_2598, PPM_3010, PPM_3063, PPM_2282, PPM_3164, PPM_1576, PPM_2969, PPM_1392, PPM_1969, PPM_2891, PPM_2454, PPM_0316, PPM_1564, PPM_2863, PPM_2500